Butanoate metabolism - Rhodococcoides fascians PBTS 2
KEGG pathway rhs00650
Organism: Rhodococcoides fascians PBTS 2 (Prokaryotes > Bacteria > Actinomycetota > Rhodococcoides)
Genes are placed on KEGG's reference pathway by orthology. The organism may not use every step.
Class: Metabolism > Carbohydrate metabolism

GABA (gamma-Aminobutyrate) shunt (module M00027, complete in this genome):
Step 1: L-Glutamate => 4-Aminobutanoate. L-Glutamate <=> 4-Aminobutanoate + CO2 (R00261, EC 4.1.1.15). Catalysed by glutamate decarboxylase: gadA (A3Q41_01569).
Step 2: 4-Aminobutanoate <=> Succinate semialdehyde. 4-Aminobutanoate + 2-Oxoglutarate <=> Succinate semialdehyde + L-Glutamate (R01648, EC 2.6.1.19). Catalysed by 4-aminobutyrate aminotransferase: davT (A3Q41_04493); 4-aminobutyrate aminotransferase / (S)-3-amino-2-methylpropionate transaminase / 5-aminovalerate transaminase: gabT_2 (A3Q41_03076).
Step 3: Succinate semialdehyde => Succinate. Succinate semialdehyde + NAD+ + H2O <=> Succinate + NADH + H+ (R00713, EC 1.2.1.16). Catalysed by succinate-semialdehyde dehydrogenase / glutarate-semialdehyde dehydrogenase: gabD2 (A3Q41_01413), sad_1 (A3Q41_02739), sad_2 (A3Q41_02969), sad_3 (A3Q41_03077), sad_4 (A3Q41_04491), aldh (A3Q41_04870). Alternatively: Succinate semialdehyde + NADP+ + H2O <=> Succinate + NADPH + H+ (R00714, EC 1.2.1.16, 1.2.1.79). Catalysed by succinate-semialdehyde dehydrogenase / glutarate-semialdehyde dehydrogenase: gabD2, sad_1, sad_2, sad_3, sad_4, aldh.

Ketone body biosynthesis, acetyl-CoA => acetoacetate/3-hydroxybutyrate/acetone (module M00088, partly present):
Step 1: Acetyl-CoA <=> Acetoacetyl-CoA. 2 Acetyl-CoA <=> CoA + Acetoacetyl-CoA (R00238, EC 2.3.1.9). Catalysed by acetyl-CoA C-acetyltransferase: A3Q41_00363, fadA_1 (A3Q41_01036), A3Q41_01228, fadI (A3Q41_01972), fadA_3 (A3Q41_02247), fadA_4 (A3Q41_02348), fadA_5 (A3Q41_03093), pcaF (A3Q41_04524), A3Q41_04658.
Step 2: Acetoacetyl-CoA + Acetyl-CoA => (S)-3-Hydroxy-3-methylglutaryl-CoA. Reaction R01978. No gene is listed for this step.
Step 3: (S)-3-Hydroxy-3-methylglutaryl-CoA => Acetoacetate + Acetyl-CoA. (S)-3-Hydroxy-3-methylglutaryl-CoA <=> Acetyl-CoA + Acetoacetate (R01360, EC 4.1.3.4). Catalysed by hydroxymethylglutaryl-CoA lyase: ccl (A3Q41_02725), liuE (A3Q41_04794).
Step 4: Acetoacetate <=> (R)-3-Hydroxybutanoate. (R)-3-Hydroxybutanoate + NAD+ <=> Acetoacetate + NADH + H+ (R01361, EC 1.1.1.30). Catalysed by 3-hydroxybutyrate dehydrogenase: bdhA (A3Q41_01050).
Step 5: From the product of step 3: Acetoacetate => Acetone. Reaction R01366. No gene is listed for this step.

Further reactions:
- Acetoacetate <=> Acetoacetyl-CoA. Succinyl-CoA + Acetoacetate <=> Succinate + Acetoacetyl-CoA (R00410, EC 2.8.3.5). Catalysed by 3-oxoacid CoA-transferase subunit A: scoA_1 (A3Q41_00913), scoA_2 (A3Q41_04518); 3-oxoacid CoA-transferase subunit B: scoB_1 (A3Q41_00914), scoB_2 (A3Q41_04517).
- Acetoacetate => Acetoacetyl-CoA. ATP + Acetoacetate + CoA <=> AMP + Diphosphate + Acetoacetyl-CoA (R01357, EC 6.2.1.16). Catalysed by acetoacetyl-CoA synthetase: acsA_4 (A3Q41_03135).
- Succinate <=> Fumarate. Quinone + Succinate <=> Hydroquinone + Fumarate (R02164, EC 1.3.5.1). Catalysed by succinate dehydrogenase flavoprotein subunit: sdhA (A3Q41_03281); succinate dehydrogenase iron-sulfur subunit: sdhB (A3Q41_03280); succinate dehydrogenase cytochrome b subunit: sdhC (A3Q41_03283); succinate dehydrogenase membrane anchor subunit: A3Q41_03282.
- Butanal => Butanoyl-CoA. Butanal + CoA + NAD+ <=> Butanoyl-CoA + NADH + H+ (R01172, EC 1.2.1.10). Catalysed by acetaldehyde dehydrogenase: dmpF (A3Q41_02908).
- Crotonoyl-CoA <=> (S)-3-Hydroxybutanoyl-CoA. (S)-3-Hydroxybutanoyl-CoA <=> Crotonoyl-CoA + H2O (R03026, EC 4.2.1.150, 4.2.1.17). Catalysed by enoyl-CoA hydratase: echA8_1 (A3Q41_00075), A3Q41_03502; short-chain-enoyl-CoA hydratase: crt_6 (A3Q41_02904); 3-hydroxyacyl-CoA dehydrogenase / enoyl-CoA hydratase / 3-hydroxybutyryl-CoA epimerase: fadJ_1 (A3Q41_01035), fadJ_2 (A3Q41_01197), fadJ_3 (A3Q41_02347).
- (S)-3-Hydroxybutanoyl-CoA <=> Acetoacetyl-CoA. (S)-3-Hydroxybutanoyl-CoA + NAD+ <=> Acetoacetyl-CoA + NADH + H+ (R01975, EC 1.1.1.35). Catalysed by 3-hydroxyacyl-CoA dehydrogenase: hbd_2 (A3Q41_03003); 3-hydroxyacyl-CoA dehydrogenase / enoyl-CoA hydratase / 3-hydroxybutyryl-CoA epimerase: fadJ_1, fadJ_2, fadJ_3.
- (S)-3-Hydroxybutanoyl-CoA <=> Acetoacetyl-CoA. (S)-3-Hydroxybutanoyl-CoA + NADP+ <=> Acetoacetyl-CoA + NADPH + H+ (R01976, EC 1.1.1.157). Catalysed by 3-hydroxybutyryl-CoA dehydrogenase: fadB2_1 (A3Q41_00614), hbd_1 (A3Q41_01159), fadB2_2 (A3Q41_01871), hbd_2.
- (S)-3-Hydroxybutanoyl-CoA <=> (R)-3-Hydroxybutanoyl-CoA (R03276, EC 5.1.2.3). Catalysed by 3-hydroxyacyl-CoA dehydrogenase / enoyl-CoA hydratase / 3-hydroxybutyryl-CoA epimerase: fadJ_1, fadJ_2, fadJ_3.
- Propane => Propan-2-ol. Propane + NADH + H+ + Oxygen <=> Propan-2-ol + NAD+ + H2O (R10702, EC 1.14.13.227). Catalysed by propane 2-monooxygenase large subunit: mmoX (A3Q41_01275); propane 2-monooxygenase small subunit: mmoY (A3Q41_01277); propane monooxygenase reductase component: mmoC (A3Q41_01276); propane monooxygenase coupling protein: A3Q41_01278.

Compounds on the reference map, across all species:
Pyruvate; Acetyl-CoA; L-Glutamate; 2-Oxoglutarate; Succinate; Succinyl-CoA; Fumarate; Methanol; Butanoyl-CoA; Acetoacetate; Acetone; Succinate semialdehyde; Butanoic acid; Acetoacetyl-CoA; 4-Aminobutanoate; (S)-3-Hydroxy-3-methylglutaryl-CoA; (R)-Malate; Diacetyl; (R)-Acetoin; Crotonoyl-CoA; 4-Hydroxybutanoic acid; (R)-3-Hydroxybutanoate; (S)-3-Hydroxybutanoyl-CoA; Maleic acid; Butanal; (S)-Acetoin; Propan-2-ol; Vinylacetyl-CoA; Glutaconyl-1-CoA; Butanoylphosphate; 2-Hydroxyglutarate; (R,R)-Butane-2,3-diol; (S,S)-Butane-2,3-diol; 2-Hydroxyglutaryl-CoA; (R)-3-Hydroxybutanoyl-CoA; (R)-3-((R)-3-Hydroxybutanoyloxy)butanoate; (S)-2-Acetolactate; 1-Butanol; Poly-beta-hydroxybutyrate; 3-Butynoate; 3-Butyn-1-al; 3-Butyn-1-ol; 4-Hydroxybutyryl-CoA; Methyl acetate; meso-2,3-Butanediol; Propane; Butane

Modules complete in this genome:
- GABA (gamma-Aminobutyrate) shunt (M00027)

Related pathways:
- Glycolysis / Gluconeogenesis; Citrate cycle (TCA cycle); Alanine, aspartate and glutamate metabolism; Arginine and proline metabolism; Pyruvate metabolism; Vitamin B6 metabolism
